Generated by homology with MetaCyc database (JunGeng/Microbiota-D3): glutaryl-CoA degradation
Organism: Fusobacterium mortiferum ATCC 9817
3 reactions and 3 genes.

- 2 acetyl-CoA <-> acetoacetyl-CoA + CoA in the system. acetyl-CoA C-acetyltransferase;acetoacetyl-CoA thiolase;acetyl-CoA acetyltransferase;acetoacetyl-CoA beta-ketothiolase (EC 2.3.1.9), encoded by C4N19_RS07610.
- NAD+ + (S)-3-hydroxybutanoyl-CoA <-> acetoacetyl-CoA + NADH + H+ in the system. (S)-3-hydroxybutyryl-CoA dehydrogenase;hydroxybutyryl-coA dehydrogenase;(S)-3-hydroxybutanoyl-CoA dehydrogeanse (EC 1.1.1.35), encoded by C4N19_RS07620.
- (S)-3-hydroxybutanoyl-CoA <-> crotonyl-CoA + H2O in the system. crotonyl-CoA hydratase;(S)-3-hydroxybutanoyl-CoA hydratase;crotonase;(S)-3-hydroxybutanoyl-CoA hydro-lyase (crotonoyl-CoA-forming);3-hydroxybutyryl-CoA dehydratase (EC 4.2.1.150), encoded by C4N19_RS07615.

Genes: C4N19_RS07610, C4N19_RS07615, C4N19_RS07620